AGORA2 Staphylococcus aureus M0240: Histidine metabolism
Organism: Staphylococcus aureus M0240
17 reactions and 17 genes.

reaction | equation | compartment | EC | gene rule | PMID
ATPPRT: ATP phosphoribosyltransferase | ATP + 5-Phospho-alpha-D-ribose 1-diphosphate => Diphosphate + 1-(5-Phosphoribosyl)-ATP | cytosol | 2.4.2.17 | 1224923.3.2552_1.peg or 1224923.3.2553_2.peg | -
PRATPP: phosphoribosyl-ATP pyrophosphatase | H2O + 1-(5-Phosphoribosyl)-ATP => H+ + Diphosphate + 1-(5-Phosphoribosyl)-AMP | cytosol | 3.6.1.31 | 1224923.3.2545_5_4.peg | -
PRAMPC: phosphoribosyl-AMP cyclohydrolase | H2O + 1-(5-Phosphoribosyl)-AMP => 1-(5-Phosphoribosyl)-5-[(5-phosphoribosylamino)methylideneamino]imidazole-4-carboxamide | cytosol | 3.5.4.19 | 1224923.3.2545_5_4.peg | -
PRMICI: 1-(5-phosphoribosyl)-5-[(5-phosphoribosylamino)methylideneamino)imidazole-4-carboxamide isomerase | 1-(5-Phosphoribosyl)-5-[(5-phosphoribosylamino)methylideneamino]imidazole-4-carboxamide <=> 5-[(5-phospho-1-deoxyribulos-1-ylamino)methylideneamino]-1-(5-phosphoribosyl)imidazole-4-carboxamide | cytosol | 5.3.1.16 | 1224923.3.2547_6.peg | -
IG3PS: Imidazole-glycerol-3-phosphate synthase | L-glutamine + 5-[(5-phospho-1-deoxyribulos-1-ylamino)methylideneamino]-1-(5-phosphoribosyl)imidazole-4-carboxamide => 5-Amino-1-(5-Phospho-D-ribosyl)imidazole-4-carboxamide + D-erythro-1-(Imidazol-4-yl)glycerol 3-phosphate + L-glutamate + H+ | cytosol | 2.4.2.- | 1224923.3.2548_7.peg | -
IGPDH: imidazoleglycerol-phosphate dehydratase | D-erythro-1-(Imidazol-4-yl)glycerol 3-phosphate => H2O + 3-(Imidazol-4-yl)-2-oxopropyl phosphate | cytosol | 4.2.1.19 | 1224923.3.2549_8.peg | -
HSTPTr: Histidinol-phosphate aminotransferase (EC 2.6.1.9) | 2-Oxoglutarate + L-Histidinol phosphate <=> L-glutamate + 3-(Imidazol-4-yl)-2-oxopropyl phosphate | cytosol | 2.6.1.9 | B956_RS10845 and B956_RS07165 | -
HISTP: histidinol-phosphatase | H2O + L-Histidinol phosphate => L-Histidinol + phosphate | cytosol | 3.1.3.15 | - | -
HISTD: histidinol dehydrogenase | H2O + L-Histidinol + 2 NAD+ => 3 H+ + L-histidine + 2 NADH | cytosol | 1.1.1.23 | 1224923.3.2551_15.peg | -
HISD: Histidase | L-histidine => Ammonium + Urocanate | cytosol | 4.3.1.3 | B956_RS07380 | -
URCN: Urocanase | H2O + Urocanate => 4-Imidazolone-5-propanoate | cytosol | 4.2.1.49 | B956_RS05475 | -
IZPN: Imidazolonepropionase | 4-Imidazolone-5-propanoate + H2O => N-Formimidoyl-L-glutamate + H+ | cytosol | 3.5.2.7 | B956_RS05470 | -
FGLU: formimidoylglutamase | N-Formimidoyl-L-glutamate + H2O + H+ => Formamide + L-glutamate | cytosol | 3.5.3.8 | B956_RS05490 | -
HISTDOX: L-histidinol:NAD+ oxidoreductase | L-Histidinol + NAD+ <=> H+ + L-Histidinal + NADH | cytosol | - | B956_RS07170 | -
HISTLOX: L-histidinal:NAD+ oxidoreductase | H2O + L-Histidinal + NAD+ => 2 H+ + L-histidine + NADH | cytosol | - | B956_RS07170 | -
IMACTD: Imidazole Acetaldeyde Dehydrogenase | H2O + imidazole-4-acetaldehyde + NAD+ => 2 H+ + imidazol-4-ylacetate + NADH | cytosol | 1.2.1.3 | B956_RS04460 or B956_RS17065 | -
INHINDH: iad[c] amidohydrolase | H2O + Indole-3-acetamide => indole-3-acetate + Ammonium | cytosol | 3.5.1.4 | B956_RS17495 | -

Genes: 1224923.3.2552_1.peg, 1224923.3.2553_2.peg, B956_RS05490, B956_RS07380, 1224923.3.2551_15.peg, B956_RS07170, B956_RS10845, B956_RS07165, 1224923.3.2548_7.peg, 1224923.3.2549_8.peg, B956_RS04460, B956_RS17065, B956_RS17495, B956_RS05470, 1224923.3.2545_5_4.peg, 1224923.3.2547_6.peg, B956_RS05475